A KEGG organism pathway
Organism: Streptomyces sp. S1D4-11 (Prokaryotes > Bacteria > Actinomycetota > Streptomyces) (part 8 of 8)
Derived from the reference map by orthology, which does not show that the pathway is active here.

Further reactions:
Ethanol <=> Acetaldehyde. Ethanol + NAD+ <=> Acetaldehyde + NADH + H+ (R00754, EC 1.1.1.1). Catalysed by S-(hydroxymethyl)glutathione dehydrogenase / alcohol dehydrogenase: HEP87_17970; alcohol dehydrogenase, propanol-preferring: HEP87_06130, HEP87_35725.
Dolichyl phosphate D-mannose <=> GDP-mannose + Dolichyl phosphate. GDP-mannose + Dolichyl phosphate <=> GDP + Dolichyl phosphate D-mannose (R01009, EC 2.4.1.83). Catalysed by dolichol-phosphate mannosyltransferase: HEP87_12160, HEP87_31835, HEP87_33410.
D-Ribose <=> D-Ribose 5-phosphate. ATP + D-Ribose <=> ADP + D-Ribose 5-phosphate (R01051, EC 2.7.1.15). Catalysed by ribokinase: rbsK (HEP87_16190), HEP87_20950, HEP87_64285.
5-Methylcytosine <=> Thymine. 5-Methylcytosine + H2O <=> Thymine + Ammonia (R01411, EC 3.5.4.1). Catalysed by cytosine/creatinine deaminase: HEP87_30805.
1,4-beta-D-Xylan <=> D-Xylose. D-Xylose + 1,4-beta-D-Xylan <=> 1,4-beta-D-Xylan + H2O (R01433, EC 3.2.1.37). Catalysed by xylan 1,4-beta-xylosidase: HEP87_46865.
D-Xylose <=> D-Xylulose (R01432, EC 5.3.1.5). Catalysed by xylose isomerase: xylA.
D-Xylose <=> Xylitol. Xylitol + Oxygen <=> D-Xylose + Hydrogen peroxide (R07152, EC 1.1.3.41). Catalysed by alditol oxidase: HEP87_39850.
Cob(I)alamin <=> Cobamide coenzyme. ATP + Cob(I)alamin <=> Triphosphate + Cobamide coenzyme (R01492, EC 2.5.1.17). Catalysed by cob(I)alamin adenosyltransferase: HEP87_35465; cob(I)alamin adenosyltransferase: cobO.
Deoxycytidine <=> dCMP. dCMP + H2O <=> Deoxycytidine + Orthophosphate (R01664, EC 3.1.3.5). Catalysed by 5'-nucleotidase: HEP87_25865; 5'-nucleotidase: HEP87_21580.
Pyridoxal <=> Pyridoxine. Pyridoxine + NADP+ <=> Pyridoxal + NADPH + H+ (R01708, EC 1.1.1.65). Catalysed by pyridoxine 4-dehydrogenase: HEP87_02910, HEP87_09870, HEP87_48815, HEP87_55435.
Pyridoxal <=> Pyridoxamine. Pyridoxamine + H2O + Oxygen <=> Pyridoxal + Ammonia + Hydrogen peroxide (R01710, EC 1.4.3.5). Catalysed by pyridoxamine 5'-phosphate oxidase: HEP87_24580, pdxH.
Pyridoxal <=> Pyridoxine. Pyridoxine + Oxygen <=> Pyridoxal + Hydrogen peroxide (R01711, EC 1.4.3.5). Catalysed by pyridoxamine 5'-phosphate oxidase: HEP87_24580, pdxH.
(R)-S-Lactoylglutathione <=> (R)-Lactate. (R)-S-Lactoylglutathione + H2O <=> Glutathione + (R)-Lactate (R01736, EC 3.1.2.6). Catalysed by hydroxyacylglutathione hydrolase: HEP87_12620.
O-Acetyl-L-homoserine <=> L-Homocysteine. O-Acetyl-L-homoserine + Thiosulfate + Thioredoxin + H+ <=> L-Homocysteine + Sulfite + Thioredoxin disulfide + Acetate (R02026). Catalysed by cystathionine gamma-synthase: HEP87_33310.
Imidazole-4-acetaldehyde <=> Imidazole-4-acetate. Imidazole-4-acetaldehyde + NAD+ + H2O <=> Imidazole-4-acetate + NADH + H+ (R04065, EC 1.2.1.3). Catalysed by aldehyde dehydrogenase (NAD+): HEP87_01225, HEP87_07090, HEP87_13985, HEP87_18085, HEP87_30015, HEP87_33030, HEP87_55215.
Mannitol <=> D-Mannitol 1-phosphate. D-Mannitol 1-phosphate + H2O <=> Mannitol + Orthophosphate (R02167, EC 3.1.3.22). Catalysed by mannitol-1-/sugar-/sorbitol-6-phosphatase: HEP87_12940, HEP87_18250, HEP87_28630.
Nicotinamide-beta-riboside <=> Nicotinamide. Nicotinamide-beta-riboside + Orthophosphate <=> Nicotinamide + alpha-D-Ribose 1-phosphate (R02294, EC 2.4.2.1). Catalysed by purine-nucleoside phosphorylase: HEP87_33055.
Nicotinamide-beta-riboside <=> Nicotinamide D-ribonucleotide. Nicotinamide D-ribonucleotide + H2O <=> Nicotinamide-beta-riboside + Orthophosphate (R02323, EC 3.1.3.5). Catalysed by 5'-nucleotidase: HEP87_25865; 5'-nucleotidase: HEP87_21580.
Nicotinamide D-ribonucleotide <=> NAD+. NAD+ + H2O <=> AMP + Nicotinamide D-ribonucleotide (R00103, EC 3.6.1.22). Catalysed by NAD+ diphosphatase: nudC.
Nicotinamide D-ribonucleotide <=> NAD+. ATP + Nicotinamide D-ribonucleotide <=> Diphosphate + NAD+ (R00137, EC 2.7.7.18). Catalysed by nicotinate-nucleotide adenylyltransferase: nadD.
Nicotinamide D-ribonucleotide <=> Nicotinate D-ribonucleotide. Nicotinamide D-ribonucleotide + H2O <=> Nicotinate D-ribonucleotide + Ammonia (R02322, EC 3.5.1.42). Catalysed by nicotinamide-nucleotide amidase: HEP87_37625.
L-Rhamnose <=> L-Rhamnulose (R02437, EC 5.3.1.14). Catalysed by L-rhamnose isomerase / sugar isomerase: rhaI (HEP87_47060).
Deoxyuridine <=> dUMP. ATP + Deoxyuridine <=> ADP + dUMP (R02099, EC 2.7.1.21). Catalysed by thymidine kinase: HEP87_38320.
Deoxyuridine <=> dUMP. dUMP + H2O <=> Deoxyuridine + Orthophosphate (R02102, EC 3.1.3.5). Catalysed by 5'-nucleotidase: HEP87_25865; 5'-nucleotidase: HEP87_21580.
Deoxyuridine <=> Uracil. Deoxyuridine + Orthophosphate <=> Uracil + 2-Deoxy-D-ribose 1-phosphate (R02484, EC 2.4.2.4, 2.4.2.1). Catalysed by thymidine phosphorylase: HEP87_32930; purine-nucleoside phosphorylase: HEP87_33055.
(R)-S-Lactoylglutathione <=> Methylglyoxal. (R)-S-Lactoylglutathione <=> Glutathione + Methylglyoxal (R02530, EC 4.4.1.5). Catalysed by lactoylglutathione lyase: HEP87_08565.
Prostaglandin F2alpha <=> Prostaglandin E2. Prostaglandin F2alpha + NADP+ <=> Prostaglandin E2 + NADPH + H+ (R02581, EC 1.1.1.184, 1.1.1.189). Catalysed by carbonyl reductase 1: HEP87_50495.
beta-D-Fructose 6-phosphate <=> alpha-D-Glucose 6-phosphate. alpha-D-Glucose 6-phosphate <=> beta-D-Fructose 6-phosphate (R02740, EC 5.3.1.9). Catalysed by glucose-6-phosphate isomerase: pgi.
2-Deoxy-D-ribose 5-phosphate <=> D-Glyceraldehyde 3-phosphate. 2-Deoxy-D-ribose 5-phosphate <=> D-Glyceraldehyde 3-phosphate + Acetaldehyde (R01066, EC 4.1.2.4). Catalysed by deoxyribose-phosphate aldolase: deoC (HEP87_33035).
2-Deoxy-D-ribose 5-phosphate <=> Deoxyribose. 2-Deoxy-D-ribose 5-phosphate + ADP <=> Deoxyribose + ATP (R02750, EC 2.7.1.15). Catalysed by ribokinase: rbsK, HEP87_20950, HEP87_64285.
3-Oxoacyl-[acyl-carrier protein] <=> (3R)-3-Hydroxyacyl-[acyl-carrier protein]. (3R)-3-Hydroxyacyl-[acyl-carrier protein] + NADP+ <=> 3-Oxoacyl-[acyl-carrier protein] + NADPH + H+ (R02767, EC 1.1.1.100). Catalysed by 3-oxoacyl-[acyl-carrier protein] reductase: HEP87_05035, fabG, HEP87_14825, HEP87_24440, HEP87_29455, HEP87_37640, HEP87_50085, HEP87_52620, HEP87_53020, HEP87_53695, HEP87_53915.
(3R)-3-Hydroxyacyl-[acyl-carrier protein] <=> trans-2,3-Dehydroacyl-[acyl-carrier protein]. (3R)-3-Hydroxyacyl-[acyl-carrier protein] <=> trans-2,3-Dehydroacyl-[acyl-carrier protein] + H2O (R10208, EC 4.2.1.59). Catalysed by 3-hydroxyacyl-[acyl-carrier-protein] dehydratase: HEP87_53025.
UDP-N-acetylmuramoyl-L-alanyl-gamma-D-glutamyl-L-lysine <=> UDPMurNAc(oyl-L-Ala-D-gamma-Glu-L-Lys-D-Ala-D-Ala). ATP + UDP-N-acetylmuramoyl-L-alanyl-gamma-D-glutamyl-L-lysine + D-Alanyl-D-alanine <=> ADP + Orthophosphate + UDPMurNAc(oyl-L-Ala-D-gamma-Glu-L-Lys-D-Ala-D-Ala) (R04573, EC 6.3.2.10). Catalysed by UDP-N-acetylmuramoyl-tripeptide--D-alanyl-D-alanine ligase: murF.
UDPMurNAc(oyl-L-Ala-D-gamma-Glu-L-Lys-D-Ala-D-Ala) <=> MurAc(oyl-L-Ala-D-gamma-Glu-L-Lys-D-Ala-D-Ala)-diphospho-undecaprenol. UDPMurNAc(oyl-L-Ala-D-gamma-Glu-L-Lys-D-Ala-D-Ala) + di-trans,poly-cis-Undecaprenyl phosphate <=> UMP + MurAc(oyl-L-Ala-D-gamma-Glu-L-Lys-D-Ala-D-Ala)-diphospho-undecaprenol (R05629, EC 2.7.8.13). Catalysed by phospho-N-acetylmuramoyl-pentapeptide-transferase: mraY.
MurAc(oyl-L-Ala-D-gamma-Glu-L-Lys-D-Ala-D-Ala)-diphospho-undecaprenol <=> Undecaprenyl-diphospho-N-acetylmuramoyl-(N-acetylglucosamine)-L-alanyl-gamma-D-glutamyl-L-lysyl-D-alanyl-D-alanine. MurAc(oyl-L-Ala-D-gamma-Glu-L-Lys-D-Ala-D-Ala)-diphospho-undecaprenol + UDP-N-acetyl-alpha-D-glucosamine <=> Undecaprenyl-diphospho-N-acetylmuramoyl-(N-acetylglucosamine)-L-alanyl-gamma-D-glutamyl-L-lysyl-D-alanyl-D-alanine + UDP (R05662, EC 2.4.1.227). Catalysed by UDP-N-acetylglucosamine--N-acetylmuramyl-(pentapeptide) pyrophosphoryl-undecaprenol N-acetylglucosamine transferase: murG.
XTP <=> Xanthosine 5'-phosphate. XTP + H2O <=> Xanthosine 5'-phosphate + Diphosphate (R02720, EC 3.6.1.66). Catalysed by XTP/dITP diphosphohydrolase: rdgB.
Pantetheine <=> Pantetheine 4'-phosphate. ATP + Pantetheine <=> ADP + Pantetheine 4'-phosphate (R02971, EC 2.7.1.33). Catalysed by type I pantothenate kinase: coaA; type III pantothenate kinase: HEP87_30200.
UDP-N-acetylmuramoyl-L-alanine <=> UDP-N-acetylmuramate. ATP + UDP-N-acetylmuramate + L-Alanine <=> ADP + Orthophosphate + UDP-N-acetylmuramoyl-L-alanine (R03193, EC 6.3.2.8). Catalysed by UDP-N-acetylmuramate--alanine ligase: murC (HEP87_39120).
O-Acetyl-L-homoserine <=> L-Cystathionine. O-Acetyl-L-homoserine + L-Cysteine <=> L-Cystathionine + Acetate (R03217, EC 2.5.1.48). Catalysed by cystathionine gamma-synthase: HEP87_33310.
4-Trimethylammoniobutanal <=> 4-Trimethylammoniobutanoate. 4-Trimethylammoniobutanal + NAD+ + H2O <=> 4-Trimethylammoniobutanoate + NADH + H+ (R03283, EC 1.2.1.3). Catalysed by aldehyde dehydrogenase (NAD+): HEP87_01225, HEP87_07090, HEP87_13985, HEP87_18085, HEP87_30015, HEP87_33030, HEP87_55215.
3-Carboxy-cis,cis-muconate <=> 3,4-Dihydroxybenzoate. 3,4-Dihydroxybenzoate + Oxygen <=> 3-Carboxy-cis,cis-muconate (R01631, EC 1.13.11.3). Catalysed by protocatechuate 3,4-dioxygenase, alpha subunit: pcaG (HEP87_44560).
2-Carboxy-2,5-dihydro-5-oxofuran-2-acetate <=> 2-Oxo-2,3-dihydrofuran-5-acetate. 2-Carboxy-2,5-dihydro-5-oxofuran-2-acetate <=> 2-Oxo-2,3-dihydrofuran-5-acetate + CO2 (R03470, EC 4.1.1.44). Catalysed by 4-carboxymuconolactone decarboxylase: HEP87_05320, HEP87_13105, HEP87_17740, HEP87_37020, HEP87_42290, HEP87_58285; 3-oxoadipate enol-lactonase / 4-carboxymuconolactone decarboxylase: pcaC, pcaD.
2',3'-Cyclic AMP <=> 3'-AMP. 2',3'-Cyclic AMP + H2O <=> 3'-AMP (R03537, EC 3.1.4.16). Catalysed by 2',3'-cyclic-nucleotide 2'-phosphodiesterase / 3'-nucleotidase: HEP87_16000, HEP87_29265.
3'-AMP <=> Adenosine. 3'-AMP + H2O <=> Adenosine + Orthophosphate (R01562, EC 3.1.3.6). Catalysed by 2',3'-cyclic-nucleotide 2'-phosphodiesterase / 3'-nucleotidase: HEP87_16000, HEP87_29265.
2',3'-Cyclic UMP <=> 3'-UMP. 2',3'-Cyclic UMP + H2O <=> 3'-UMP (R03538, EC 3.1.4.16). Catalysed by 2',3'-cyclic-nucleotide 2'-phosphodiesterase / 3'-nucleotidase: HEP87_16000, HEP87_29265.
3'-UMP <=> Uridine. 3'-UMP + H2O <=> Uridine + Orthophosphate (R01877, EC 3.1.3.6). Catalysed by 2',3'-cyclic-nucleotide 2'-phosphodiesterase / 3'-nucleotidase: HEP87_16000, HEP87_29265.
Carbamate <=> Carbamoyl phosphate. ATP + Carbamate <=> ADP + Carbamoyl phosphate (R01395, EC 6.3.5.5). Catalysed by carbamoyl-phosphate synthase large subunit: carB; carbamoyl-phosphate synthase small subunit: carA.
D-Allose 6-phosphate <=> D-Allulose 6-phosphate (R09030, EC 5.3.1.6). Catalysed by ribose 5-phosphate isomerase B: HEP87_20200, HEP87_53980.
L-Selenocysteine <=> L-Alanine + Hydrogen selenide. L-Selenocysteine + Reduced acceptor <=> Hydrogen selenide + L-Alanine + Acceptor (R03599, EC 4.4.1.16). Catalysed by cysteine desulfurase / selenocysteine lyase: HEP87_15390.
5,6-Dihydroxyindole <=> Indole-5,6-quinone. 2 5,6-Dihydroxyindole + Oxygen <=> 2 Indole-5,6-quinone + 2 H2O (R04884, EC 1.14.18.1). Catalysed by tyrosinase: HEP87_06100.
Aminoacetone <=> Methylglyoxal. Aminoacetone + H2O + Oxygen <=> Methylglyoxal + Ammonia + Hydrogen peroxide (R02529, EC 1.4.3.21). Catalysed by primary-amine oxidase: HEP87_39420.
Phylloquinone <=> Phylloquinol. Phylloquinone + NADH + H+ <=> Phylloquinol + NAD+ (R03816, EC 1.6.5.2). Catalysed by NAD(P)H dehydrogenase (quinone): HEP87_02525, HEP87_36695, HEP87_55400, wrbA; NAD(P)H dehydrogenase (quinone): HEP87_31190, HEP87_45310, HEP87_63205.
Glutaminyl-tRNA <=> L-Glutamyl-tRNA(Gln). Glutaminyl-tRNA + L-Glutamate + Orthophosphate + ADP <=> L-Glutamyl-tRNA(Gln) + L-Glutamine + ATP + H2O (R03905, EC 6.3.5.7). Catalysed by aspartyl-tRNA(Asn)/glutamyl-tRNA(Gln) amidotransferase subunit A: gatA (HEP87_36145); aspartyl-tRNA(Asn)/glutamyl-tRNA(Gln) amidotransferase subunit B: gatB (HEP87_36155); aspartyl-tRNA(Asn)/glutamyl-tRNA(Gln) amidotransferase subunit C: gatC (HEP87_36140).
2',3'-Cyclic CMP <=> 3'-CMP. 2',3'-Cyclic CMP + H2O <=> 3'-CMP (R03929, EC 3.1.4.16). Catalysed by 2',3'-cyclic-nucleotide 2'-phosphodiesterase / 3'-nucleotidase: HEP87_16000, HEP87_29265.
3'-CMP <=> Cytidine. 3'-CMP + H2O <=> Cytidine + Orthophosphate (R02370, EC 3.1.3.6). Catalysed by 2',3'-cyclic-nucleotide 2'-phosphodiesterase / 3'-nucleotidase: HEP87_16000, HEP87_29265.
3-Hydroxyisovaleryl-CoA <=> 3-Methylcrotonyl-CoA. 3-Hydroxyisovaleryl-CoA <=> 3-Methylcrotonyl-CoA + H2O (R04137, EC 4.2.1.17). Catalysed by enoyl-CoA hydratase: HEP87_35890; 3-hydroxyacyl-CoA dehydrogenase / enoyl-CoA hydratase / 3-hydroxybutyryl-CoA epimerase: HEP87_44745.
Globoside <=> alpha-D-Galactosyl-(1->4)-beta-D-galactosyl-(1->4)-beta-D-glucosyl-(1<->1)-ceramide. alpha-D-Galactosyl-(1->4)-beta-D-galactosyl-(1->4)-beta-D-glucosyl-(1<->1)-ceramide + N-Acetyl-D-galactosamine <=> Globoside + H2O (R04184, EC 3.2.1.52). Catalysed by hexosaminidase: HEP87_21235, HEP87_22095, HEP87_45760.
alpha-D-Galactosyl-(1->4)-beta-D-galactosyl-(1->4)-beta-D-glucosyl-(1<->1)-ceramide <=> Lactosylceramide. alpha-D-Galactosyl-(1->4)-beta-D-galactosyl-(1->4)-beta-D-glucosyl-(1<->1)-ceramide + H2O <=> D-Galactose + Lactosylceramide (R03618, EC 3.2.1.22). Catalysed by alpha-galactosidase: HEP87_02665, HEP87_05680, HEP87_19140, HEP87_44955.
(2S,3S)-3-Hydroxy-2-methylbutanoyl-CoA <=> 2-Methylacetoacetyl-CoA. (2S,3S)-3-Hydroxy-2-methylbutanoyl-CoA + NAD+ <=> 2-Methylacetoacetyl-CoA + NADH + H+ (R04203, EC 1.1.1.35). Catalysed by 3-hydroxyacyl-CoA dehydrogenase / enoyl-CoA hydratase / 3-hydroxybutyryl-CoA epimerase: HEP87_44745.
(2S,3S)-3-Hydroxy-2-methylbutanoyl-CoA <=> 2-Methylbut-2-enoyl-CoA. (2S,3S)-3-Hydroxy-2-methylbutanoyl-CoA <=> 2-Methylbut-2-enoyl-CoA + H2O (R04204, EC 4.2.1.17). Catalysed by enoyl-CoA hydratase: HEP87_35890; 3-hydroxyacyl-CoA dehydrogenase / enoyl-CoA hydratase / 3-hydroxybutyryl-CoA epimerase: HEP87_44745.
2-Methylbut-2-enoyl-CoA <=> (S)-2-Methylbutanoyl-CoA. (S)-2-Methylbutanoyl-CoA + Acceptor <=> 2-Methylbut-2-enoyl-CoA + Reduced acceptor (R03172, EC 1.3.8.5, 1.3.8.7). Catalysed by acyl-CoA dehydrogenase: HEP87_05030, HEP87_05080, HEP87_05365, HEP87_13895, HEP87_38795, HEP87_54745; short-chain 2-methylacyl-CoA dehydrogenase: HEP87_21180.
4-Hydroxyphenylethanol <=> 4-Hydroxyphenylacetaldehyde. 4-Hydroxyphenylethanol + NAD+ <=> 4-Hydroxyphenylacetaldehyde + NADH + H+ (R04304, EC 1.1.1.90). Catalysed by aryl-alcohol dehydrogenase: HEP87_47300.
O-1-Alk-1-enyl-2-acyl-sn-glycero-3-phosphoethanolamine <=> 1-Alkenyl-2-acylglycerol. O-1-Alk-1-enyl-2-acyl-sn-glycero-3-phosphoethanolamine + H2O <=> 1-Alkenyl-2-acylglycerol + Ethanolamine phosphate (R07381, EC 3.1.4.3). Catalysed by phospholipase C: HEP87_06735.
N-Acetyl-D-galactosaminyl-(N-acetylneuraminyl)-D-galactosyl-D-glucosylceramide <=> GM3. N-Acetyl-D-galactosaminyl-(N-acetylneuraminyl)-D-galactosyl-D-glucosylceramide + H2O <=> GM3 + N-Acetyl-D-galactosamine (R04586, EC 3.2.1.52). Catalysed by hexosaminidase: HEP87_21235, HEP87_22095, HEP87_45760.
GM3 <=> Lactosylceramide. Lactosylceramide + N-Acetylneuraminate <=> GM3 + H2O (R03491, EC 3.2.1.18). Catalysed by sialidase-1: HEP87_19435, HEP87_43145.
3-(3-Hydroxyphenyl)propanoic acid <=> 3-(2,3-Dihydroxyphenyl)propanoate. 3-(3-Hydroxyphenyl)propanoic acid + Oxygen + NADH + H+ <=> 3-(2,3-Dihydroxyphenyl)propanoate + H2O + NAD+ (R06786, EC 1.14.13.127). Catalysed by 3-(3-hydroxy-phenyl)propionate hydroxylase: HEP87_60990.
Phenylpropanoate <=> cis-3-(Carboxy-ethyl)-3,5-cyclo-hexadiene-1,2-diol. Phenylpropanoate + Oxygen + NADH + H+ <=> cis-3-(Carboxy-ethyl)-3,5-cyclo-hexadiene-1,2-diol + NAD+ (R06782, EC 1.14.12.19). Catalysed by 3-phenylpropionate/trans-cinnamate dioxygenase ferredoxin reductase component: HEP87_16600; 3-phenylpropionate/trans-cinnamate dioxygenase ferredoxin component: HEP87_05830, HEP87_15400.
5-Hydroxyindoleacetaldehyde <=> 5-Hydroxyindoleacetate. 5-Hydroxyindoleacetaldehyde + NAD+ + H2O <=> 5-Hydroxyindoleacetate + H+ + NADH (R04903, EC 1.2.1.3). Catalysed by aldehyde dehydrogenase (NAD+): HEP87_01225, HEP87_07090, HEP87_13985, HEP87_18085, HEP87_30015, HEP87_33030, HEP87_55215.
Se-Methyl-L-selenocysteine <=> Methaneselenol. Se-Methyl-L-selenocysteine + H2O <=> Pyruvate + Ammonia + Methaneselenol (R09366, EC 4.4.1.1). Catalysed by cystathionine gamma-lyase: HEP87_27285.
L-Selenocysteine <=> L-Selenocystathionine. O-Phosphorylhomoserine + L-Selenocysteine <=> L-Selenocystathionine + Orthophosphate (R04944, EC 2.5.1.48). Catalysed by cystathionine gamma-synthase: HEP87_33310.
L-Selenocystathionine <=> Selenohomocysteine. L-Selenocystathionine + H2O <=> Selenohomocysteine + Ammonia + Pyruvate (R04941, EC 4.4.1.13). Catalysed by cysteine-S-conjugate beta-lyase: HEP87_54345.
Selenohomocysteine <=> L-Selenomethionine. Selenohomocysteine + 5-Methyltetrahydropteroyltri-L-glutamate <=> L-Selenomethionine + Tetrahydropteroyltri-L-glutamate (R09365, EC 2.1.1.13). Catalysed by 5-methyltetrahydrofolate--homocysteine methyltransferase: metH.
L-Selenomethionine <=> Methaneselenol. L-Selenomethionine + H2O <=> Methaneselenol + Ammonia + 2-Oxobutanoate (R04770, EC 4.4.1.1, 4.4.1.11). Catalysed by cystathionine gamma-lyase: HEP87_27285; methionine-gamma-lyase: HEP87_10735.
L-Selenomethionine <=> Selenomethionyl-tRNA(Met). ATP + L-Selenomethionine + tRNA(Met) <=> AMP + Diphosphate + Selenomethionyl-tRNA(Met) (R04773, EC 6.1.1.10). Catalysed by methionyl-tRNA synthetase: metG (HEP87_28135).
L-Selenocysteine <=> L-Selenocystathionine. O-Succinyl-L-homoserine + L-Selenocysteine <=> L-Selenocystathionine + Succinate (R04946, EC 2.5.1.48). Catalysed by cystathionine gamma-synthase: HEP87_33310.
GA2 <=> Lactosylceramide. GA2 + H2O <=> Lactosylceramide + N-Acetyl-D-galactosamine (R03492, EC 3.2.1.52). Catalysed by hexosaminidase: HEP87_21235, HEP87_22095, HEP87_45760.
2',3'-Cyclic GMP <=> Guanosine 3'-phosphate. 2',3'-Cyclic GMP + H2O <=> Guanosine 3'-phosphate (R05135, EC 3.1.4.16). Catalysed by 2',3'-cyclic-nucleotide 2'-phosphodiesterase / 3'-nucleotidase: HEP87_16000, HEP87_29265.
Guanosine 3'-phosphate <=> Guanosine. Guanosine 3'-phosphate + H2O <=> Guanosine + Orthophosphate (R02148, EC 3.1.3.6). Catalysed by 2',3'-cyclic-nucleotide 2'-phosphodiesterase / 3'-nucleotidase: HEP87_16000, HEP87_29265.
trans-3-Chloroacrylic acid <=> trans-3-Chloroallyl aldehyde. trans-3-Chloroallyl aldehyde + H2O <=> trans-3-Chloroacrylic acid + 2 H+ (R05237, EC 1.2.1.3). Catalysed by aldehyde dehydrogenase (NAD+): HEP87_01225, HEP87_07090, HEP87_13985, HEP87_18085, HEP87_30015, HEP87_33030, HEP87_55215.
trans-3-Chloroallyl aldehyde <=> trans-3-Chloro-2-propene-1-ol. trans-3-Chloro-2-propene-1-ol + NAD+ <=> trans-3-Chloroallyl aldehyde + NADH + H+ (R05233, EC 1.1.1.1). Catalysed by S-(hydroxymethyl)glutathione dehydrogenase / alcohol dehydrogenase: HEP87_17970; alcohol dehydrogenase, propanol-preferring: HEP87_06130, HEP87_35725.
trans-3-Chloro-2-propene-1-ol <=> trans-1,3-Dichloropropene. trans-1,3-Dichloropropene + H2O <=> trans-3-Chloro-2-propene-1-ol + Hydrochloric acid (R05367, EC 3.8.1.5). Catalysed by haloalkane dehalogenase: HEP87_55180, HEP87_55190.
cis-3-Chloroacrylic acid <=> cis-3-Chloroallyl aldehyde. cis-3-Chloroallyl aldehyde + H2O <=> cis-3-Chloroacrylic acid + 2 H+ (R05238, EC 1.2.1.3). Catalysed by aldehyde dehydrogenase (NAD+): HEP87_01225, HEP87_07090, HEP87_13985, HEP87_18085, HEP87_30015, HEP87_33030, HEP87_55215.
cis-3-Chloroallyl aldehyde <=> cis-3-Chloro-2-propene-1-ol. cis-3-Chloro-2-propene-1-ol + NAD+ <=> cis-3-Chloroallyl aldehyde + NADH + H+ (R05234, EC 1.1.1.1). Catalysed by S-(hydroxymethyl)glutathione dehydrogenase / alcohol dehydrogenase: HEP87_17970; alcohol dehydrogenase, propanol-preferring: HEP87_06130, HEP87_35725.
cis-3-Chloro-2-propene-1-ol <=> cis-1,3-Dichloropropene. cis-1,3-Dichloropropene + H2O <=> cis-3-Chloro-2-propene-1-ol + Hydrochloric acid (R05368, EC 3.8.1.5). Catalysed by haloalkane dehalogenase: HEP87_55180, HEP87_55190.
Chloroacetic acid <=> Chloroacetaldehyde. Chloroacetaldehyde + NAD+ + H2O <=> Chloroacetic acid + NADH + H+ (R05286, EC 1.2.1.3). Catalysed by aldehyde dehydrogenase (NAD+): HEP87_01225, HEP87_07090, HEP87_13985, HEP87_18085, HEP87_30015, HEP87_33030, HEP87_55215.
2-Chloroethanol <=> 1,2-Dichloroethane. 1,2-Dichloroethane + H2O <=> 2-Chloroethanol + Hydrochloric acid (R05284, EC 3.8.1.5). Catalysed by haloalkane dehalogenase: HEP87_55180, HEP87_55190.
Chloroacetic acid <=> Glycolate. Chloroacetic acid + H2O <=> Glycolate + Hydrochloric acid (R05287, EC 3.8.1.2, 3.8.1.3). Catalysed by 2-haloacid dehalogenase: HEP87_52520; haloacetate dehalogenase: HEP87_09630, HEP87_52240.
Adipate semialdehyde <=> Adipate. Adipate semialdehyde + NADP+ + H2O <=> Adipate + NADPH + H+ (R05099, EC 1.2.1.4). Catalysed by NADP-dependent aldehyde dehydrogenase: HEP87_15065, HEP87_55910.
2-Chloromaleylacetate <=> 2-Maleylacetate. 2-Chloromaleylacetate + NADH <=> 2-Maleylacetate + NAD+ + Cl- (R05355, EC 1.3.1.32). Catalysed by maleylacetate reductase: HEP87_58005.
cis-2-Chloro-4-carboxymethylenebut-2-en-1,4-olide <=> 2-Chloromaleylacetate. cis-2-Chloro-4-carboxymethylenebut-2-en-1,4-olide + H2O <=> 2-Chloromaleylacetate (R05511, EC 3.1.1.45). Catalysed by carboxymethylenebutenolidase: HEP87_43435.
4-Chlorophenol <=> 4-Chlorocatechol. 4-Chlorophenol + Oxygen + NADPH + H+ <=> 4-Chlorocatechol + NADP+ + H2O (R05441, EC 1.14.13.20). Catalysed by 2,4-dichlorophenol 6-monooxygenase: HEP87_03905.
Cobalt-precorrin 3 <=> Cobalt-precorrin 4. Cobalt-precorrin 3 + S-Adenosyl-L-methionine <=> Cobalt-precorrin 4 + S-Adenosyl-L-homocysteine (R05809, EC 2.1.1.131). Catalysed by cobalt-precorrin 5A hydrolase / cobalt-factor III methyltransferase / precorrin-3B C17-methyltransferase: cobJ.
L-Allothreonine <=> Glycine. L-Allothreonine <=> Glycine + Acetaldehyde (R06171, EC 4.1.2.48). Catalysed by threonine aldolase: HEP87_09380, HEP87_57635.
(R,R)-Tartaric acid <=> 2-Hydroxy-3-oxosuccinate. (R,R)-Tartaric acid + NAD+ <=> 2-Hydroxy-3-oxosuccinate + NADH + H+ (R06180, EC 1.1.1.93). Catalysed by tartrate dehydrogenase/decarboxylase / D-malate dehydrogenase: HEP87_03860.
(R)-Lipoate <=> Lipoyl-AMP. ATP + (R)-Lipoate <=> Diphosphate + Lipoyl-AMP (R07770, EC 6.3.1.20). Catalysed by lipoate---protein ligase: HEP87_42020.
4-Fluoromuconolactone <=> 2-Maleylacetate. 4-Fluoromuconolactone + H2O <=> 2-Maleylacetate + Hydrofluoric acid (R08121, EC 3.1.1.45). Catalysed by carboxymethylenebutenolidase: HEP87_43435.
7,9,12-Decaketide intermediate 4 <=> 7,9,12-Decaketide intermediate 5. 7,9,12-Decaketide intermediate 4 + NADPH + H+ <=> 7,9,12-Decaketide intermediate 5 + NADP+ (R09264, EC 1.1.1.-). Catalysed by ketoreductase: fabG.
1D-chiro-Inositol <=> 1-Keto-D-chiro-inositol. 1D-chiro-Inositol + NAD+ <=> 1-Keto-D-chiro-inositol + NADH + H+ (R09951, EC 1.1.1.369). Catalysed by myo-inositol 2-dehydrogenase / D-chiro-inositol 1-dehydrogenase: HEP87_06730, HEP87_40760.
Linamarin <=> Acetone cyanohydrin. Linamarin + H2O <=> Acetone cyanohydrin + beta-D-Glucose (R10040, EC 3.2.1.21). Catalysed by beta-glucosidase: HEP87_22235; beta-glucosidase: HEP87_19465, HEP87_21320.
(S)-2-Aminobutanoate <=> 2-Oxobutanoate. (S)-2-Aminobutanoate + 2-Oxoglutarate <=> 2-Oxobutanoate + L-Glutamate (R10991, EC 2.6.1.42). Catalysed by branched-chain amino acid aminotransferase: HEP87_12840, HEP87_36310, HEP87_45565.
(S)-2-Aminobutanoate <=> gamma-L-Glutamyl-L-2-aminobutyrate. ATP + L-Glutamate + (S)-2-Aminobutanoate <=> ADP + Orthophosphate + gamma-L-Glutamyl-L-2-aminobutyrate (R10993, EC 6.3.2.2). Catalysed by glutamate---cysteine ligase: egtA.
(R)-Lipoate <=> Enzyme N6-(lipoyl)lysine. ATP + (R)-Lipoate + [Lipoyl-carrier protein]-L-lysine <=> Protein N6-(lipoyl)lysine + AMP + Diphosphate (R11143, EC 6.3.1.20). Catalysed by lipoate---protein ligase: HEP87_42020.
(R)-Lipoate <=> Lipoylprotein. ATP + (R)-Lipoate + Glycine cleavage system H <=> Lipoylprotein + AMP + Diphosphate (R12433, EC 6.3.1.20). Catalysed by lipoate---protein ligase: HEP87_42020.
Dihydrolipoate <=> Dihydrolipoyl-AMP. ATP + Dihydrolipoate <=> Dihydrolipoyl-AMP + Diphosphate (R12434). Catalysed by lipoate---protein ligase: HEP87_42020.
Bilirubin <=> Biliverdin. Bilirubin + Oxidised coenzyme F420-(gamma-Glu)n <=> Biliverdin + Reduced coenzyme F420-(gamma-Glu)n (R12481, EC 1.3.98.-). Catalysed by F420H(2)-dependent biliverdin reductase: HEP87_27810, HEP87_29005.
Daidzin <=> Daidzein. Daidzin + H2O <=> Daidzein + beta-D-Glucose (R13051, EC 3.2.1.21). Catalysed by beta-glucosidase: HEP87_22235; beta-glucosidase: HEP87_19465, HEP87_21320.
Acyl-[acyl-carrier protein] + Malonyl-[acyl-carrier protein] <=> 3-Oxoacyl-[acyl-carrier protein] + CO2 + Acyl-carrier protein (R02768, EC 2.3.1.179). Catalysed by 3-oxoacyl-[acyl-carrier-protein] synthase II: fabF, HEP87_35135, HEP87_53030, HEP87_64030.
1,3,4,6-Tetrachloro-1,4-cyclohexadiene + H2O <=> 2,4,5-Trichloro-2,5-cyclohexadiene-1-ol + Hydrochloric acid (R05369, EC 3.8.1.5). Catalysed by haloalkane dehalogenase: HEP87_55180, HEP87_55190.
2,4,5-Trichloro-2,5-cyclohexadiene-1-ol + H2O <=> 2,5-Dichloro-2,5-cyclohexadiene-1,4-diol + Hydrochloric acid (R05370, EC 3.8.1.5). Catalysed by haloalkane dehalogenase: HEP87_55180, HEP87_55190.

Other genes on the map:
HEP87_23295: acyl-CoA desaturase [K00507; EC 1.14.19.1]
HEP87_43425: acyl-CoA desaturase [K00507; EC 1.14.19.1]
atpB (HEP87_35400): (GenBank) F0F1 ATP synthase subunit A [K02108]
HEP87_35410: F0F1 ATP synthase subunit B [K02109]
HEP87_35405: F0F1 ATP synthase subunit C [K02110]
atpA (HEP87_35420): (GenBank) F0F1 ATP synthase subunit alpha [K02111; EC 7.1.2.2, 7.2.2.1]
atpD (HEP87_35430): (GenBank) F0F1 ATP synthase subunit beta [K02112; EC 7.1.2.2, 7.2.2.1]
HEP87_35415: F0F1 ATP synthase subunit delta [K02113]
HEP87_35435: F0F1 ATP synthase subunit epsilon [K02114]
HEP87_35425: F0F1 ATP synthase subunit gamma [K02115]
ctaD (HEP87_14280): (GenBank) cytochrome c oxidase subunit I [K02274; EC 7.1.1.9]
ctaD (HEP87_16835): (GenBank) cytochrome c oxidase subunit I [K02274; EC 7.1.1.9]
ctaD (HEP87_47750): (GenBank) cytochrome c oxidase subunit I [K02274; EC 7.1.1.9]
coxB (HEP87_16840): (GenBank) cytochrome c oxidase subunit II [K02275; EC 7.1.1.9]
HEP87_16815: heme-copper oxidase subunit III [K02276; EC 7.1.1.9]
HEP87_02765: NAD(P)/FAD-dependent oxidoreductase [K03885; EC 1.6.5.9]
HEP87_26110: NAD(P)/FAD-dependent oxidoreductase [K03885; EC 1.6.5.9]
HEP87_42550: NAD(P)/FAD-dependent oxidoreductase [K03885; EC 1.6.5.9]
HEP87_47920: NAD(P)/FAD-dependent oxidoreductase [K03885; EC 1.6.5.9]
HEP87_16810: c-type cytochrome [K03889; EC 7.1.1.8]
HEP87_16805: Rieske 2Fe-2S domain-containing protein [K03890; EC 7.1.1.8]
HEP87_16110: cytochrome bc complex cytochrome b subunit [K03891; EC 7.1.1.8]
HEP87_16800: cytochrome bc complex cytochrome b subunit [K03891; EC 7.1.1.8]
HEP87_47500: cytochrome bc complex cytochrome b subunit [K03891; EC 7.1.1.8]
HEP87_15080: peptidoglycan D,D-transpeptidase FtsI family protein [K05364]
HEP87_27635: peptidoglycan D,D-transpeptidase FtsI family protein [K05364]
HEP87_35090: penicillin-binding transpeptidase domain-containing protein [K05364]
HEP87_33800: transglycosylase domain-containing protein [K05366; EC 2.4.99.28, 3.4.16.4]
mrdA (HEP87_20095): (GenBank) penicillin-binding protein 2 [K05515; EC 3.4.16.4]
HEP87_08590: D-alanyl-D-alanine carboxypeptidase family protein [K07258; EC 3.4.16.4]
HEP87_24365: D-alanyl-D-alanine carboxypeptidase [K07258; EC 3.4.16.4]
HEP87_28005: D-alanyl-D-alanine carboxypeptidase family protein [K07258; EC 3.4.16.4]
HEP87_32575: D-alanyl-D-alanine carboxypeptidase family protein [K07258; EC 3.4.16.4]
dacB (HEP87_30060): (GenBank) D-alanyl-D-alanine carboxypeptidase/D-alanyl-D-alanine-endopeptidase [K07259; EC 3.4.16.4, 3.4.21.-]
HEP87_22385: glycosyltransferase family 39 protein [K14340; EC 2.4.1.-]
HEP87_42770: glycosyltransferase family 39 protein [K14340; EC 2.4.1.-]
HEP87_04495: aminomethyl transferase family protein [K15066; EC 2.1.1.341]
HEP87_24610: DoxX family protein [K16937; EC 1.8.5.2]
HEP87_32210: DoxX family protein [K16937; EC 1.8.5.2]
HEP87_49300: hypothetical protein [K16937; EC 1.8.5.2]
HEP87_29870: TauD/TfdA family dioxygenase [K20157; EC 1.14.11.40]
HEP87_45490: flavin reductase family protein [K21297; EC 1.5.1.36]
HEP87_17260: alkaline phosphatase family protein [K21302; EC 3.1.3.64]
HEP87_51090: alkaline phosphatase family protein [K21302; EC 3.1.3.64]
HEP87_01665: fatty acid desaturase [K22769; EC 1.14.19.-]
HEP87_01660: ferredoxin reductase [K22770]
HEP87_16830: cytochrome c oxidase subunit 4 [K27109; EC 7.1.1.9]

The pathway described above: Metabolic pathways - Streptomyces sp. S1D4-11
KEGG pathway stsd01100

Modules complete in this genome:
Valine/isoleucine biosynthesis, pyruvate => valine / 2-oxobutanoate => isoleucine (M00019)
Serine biosynthesis, glycerate-3P => serine (M00020)
GABA (gamma-Aminobutyrate) shunt (M00027)
Histidine biosynthesis, PRPP => histidine (M00026)
Ornithine biosynthesis, glutamate => ornithine (M00028)
Methionine degradation (M00035)
De novo purine biosynthesis, PRPP + glutamine => IMP (M00048)
Ectoine biosynthesis, aspartate => ectoine (M00033)
beta-Oxidation, acyl-CoA synthesis (M00086)
Cysteine biosynthesis, homocysteine + serine => cysteine (M00338)
Succinate dehydrogenase, prokaryotes (M00149)
Citrate cycle, second carbon oxidation, 2-oxoglutarate => oxaloacetate (M00011)
Glycolysis, core module involving three-carbon compounds (M00002)
Gluconeogenesis, oxaloacetate => fructose-6P (M00003)
Pentose phosphate pathway (Pentose phosphate cycle) (M00004)
PRPP biosynthesis, ribose-5P => PRPP (M00005)
Pentose phosphate pathway, oxidative phase, glucose-6P => ribulose-5P (M00006)
Glycolysis (Embden-Meyerhof pathway), glucose => pyruvate (M00001)
NAD biosynthesis, aspartate => quinolinate => NAD (M00115)
Pantothenate biosynthesis, valine/L-aspartate => pantothenate (M00119)
Pentose phosphate pathway, non-oxidative phase, fructose-6P => ribose-5P (M00007)
Lysine biosynthesis, succinyl-DAP pathway, aspartate => lysine (M00016)
Threonine biosynthesis, aspartate => homoserine => threonine (M00018)
Propanoyl-CoA metabolism, propanoyl-CoA => succinyl-CoA (M00741)
Assimilatory sulfate reduction, sulfate => H2S (M00176)
Purine degradation, xanthine => urea (M00546)
Cytochrome bc1 complex respiratory unit (M00151)
Cytochrome c oxidase, prokaryotes (M00155)
UDP-Glc biosynthesis, Glc => UDP-Glc (M00549)
Betaine biosynthesis, choline => betaine (M00555)
Galactose degradation, Leloir pathway, galactose => alpha-D-glucose-1P (M00632)
UDP-Gal biosynthesis, Gal => UDP-Gal (M00554)
Isoleucine biosynthesis, threonine => 2-oxobutanoate => isoleucine (M00570)
F-type ATPase, prokaryotes and chloroplasts (M00157)
Phosphate acetyltransferase-acetate kinase pathway, acetyl-CoA => acetate (M00579)
Leucine biosynthesis, 2-oxoisovalerate => 2-oxoisocaproate (M00432)
Fatty acid biosynthesis, elongation (M00083)
CAM (Crassulacean acid metabolism), dark (M00168)
beta-Oxidation (M00087)
Phosphatidylcholine (PC) biosynthesis, PE => PC (M00091)
Phosphatidylethanolamine (PE) biosynthesis, PA => PS => PE (M00093)
Arginine biosynthesis, ornithine => arginine (M00844)
dTDP-L-Rha biosynthesis, Glc-1P => dTDP-L-Rha (M00793)
Proline degradation, proline => glutamate (M00970)
Guanine ribonucleotide degradation, GMP => Urate (M00959)
UDP-GlcNAc biosynthesis, prokaryotes, Fru-6P => UDP-GlcNAc (M00909)
Adenine ribonucleotide degradation, AMP => Urate (M00958)
Pyridoxal phosphate biosynthesis, R5P + glyceraldehyde-3P + glutamine => pyridoxal-P (M00916)
UDP-MurNAc biosynthesis, Fru-6P => UDP-MurNAc (M00995)
Ornithine-ammonia cycle (M00978)
GDP-Man biosynthesis, Fru-6P => GDP-Man (M01000)
